iBsu1103 (SophiaSantos/DesignOptimizationMicrobialCommunities): Ascorbate and aldarate metabolism
Organism: an organism or community that the file does not name
4 reactions.
The model file names no subsystems; reactions are grouped by the subsystem or pathway that their identifiers have in BiGG, VMH, KEGG or MetaCyc, so a group may be only a fragment of its pathway.

- D-Galactarate_C6H8O8 → H2O_H2O + 5-Dehydro-4-deoxy-D-glucarate_C6H6O7 in the cytosol. D-galactarate hydro-lyase (EC 4.2.1.42), no gene assigned.
- H+ + 5-Dehydro-4-deoxy-D-glucarate_C6H6O7 → H2O_H2O + 2,5-Dioxopentanoate_C5H5O4 + CO2_CO2 in the cytosol. 5-Dehydro-4-deoxy-D-glucarate hydro-lyase (decarboxylating) (EC 4.2.1.41), no gene assigned.
- D-Glucarate_C6H8O8 → H2O_H2O + 2-Dehydro-3-deoxy-D-glucarate_C6H6O7 in the cytosol. D-glucarate hydro-lyase (EC 4.2.1.40), no gene assigned.
- D-Glucarate_C6H8O8 → H2O_H2O + 5-Dehydro-4-deoxy-D-glucarate_C6H6O7 in the cytosol. D-Glucarate hydro-lyase (EC 4.2.1.40), no gene assigned.